EMBL GEMs Bacillus thuringiensis YBT 1518: Methionine Metabolism
Organism: Bacillus thuringiensis YBT 1518
15 reactions and 15 genes.
The model file names no subsystems; reactions are grouped by the subsystem or pathway that their identifiers have in BiGG, VMH, KEGG or MetaCyc, so a group may be only a fragment of its pathway.

reaction | equation | compartment | EC | gene rule | PMID
Adenosylhomocysteinase | S-Adenosyl-L-homocysteine + H2O <=> Adenosine + L-Homocysteine | cytosol | 3.3.1.1 | - | -
Methionine synthase | 5-Methyltetrahydrofolate + L-Homocysteine => H+ + L-Methionine + 5,6,7,8-Tetrahydrofolate | cytosol | 2.1.1.13 | WP_023522938.1 or WP_023523018.1 | -
Methionine adenosyltransferase | ATP + H2O + L-Methionine => S-Adenosyl-L-methionine + Phosphate + Diphosphate | cytosol | 2.5.1.6 | WP_000163117.1 or WP_023524093.1 | -
Methionine g lyase | H2O + L-Methionine => 2-Oxobutanoate + Ammonium + Methanethiol | cytosol | 4.4.1.11 | WP_000460282.1 | -
METS | 5-Methyltetrahydrofolate + L-Homocysteine => L-Methionine + 5,6,7,8-Tetrahydrofolate | cytosol | 2.1.1.13 | WP_023523018.1 | -
S-adenosylhomocysteine nucleosidase | S-Adenosyl-L-homocysteine + H2O => Adenine + S-Ribosyl-L-homocysteine | cytosol | 3.2.2.9 | WP_001079715.1 or WP_001217027.1 or WP_016082075.1 | -
S-ribosylhomocysteine cleavage enzyme | S-Ribosyl-L-homocysteine => 4,5-dihydroxy-2,3-pentanedione + L-Homocysteine | cytosol | 4.4.1.21 | WP_001141371.1 | -
4,5-dihydroxy-2,3-pentanedione cyclization (spontaneous) | 4,5-dihydroxy-2,3-pentanedione => H2O + 4-hydroxy-5-methyl-3(2H)-furanone | cytosol | - | none (spontaneous) | -
Cystathionine b-lyase | L-Cystathionine + H2O => L-Homocysteine + Ammonium + Pyruvate | cytosol | 4.4.1.8 | WP_001175830.1 | -
1 2 dihydroxy 3 keto 5 methylthiopentene dioxygenase  2 keto 4 methylthiobutyrate | O2 + 1 2 dihydroxy 3 keto 5 methylthiopentene => Formate + 2-keto-4-methylthiobutyrate | cytosol | - | WP_000057209.1 | -
Homoserine O trans acetylase | Acetyl-CoA + L-Homoserine <=> CoA + O Acetyl L homoserine | cytosol | 2.3.1.31 | WP_001167615.1 or WP_023523594.1 | -
O acetylhomoserine  thiol  lyase | Hydrogen sulfide + O Acetyl L homoserine => Acetate + H+ + L-Homocysteine | cytosol | 2.5.1.49 | WP_023523595.1 | -
Homoserine O-succinyltransferase | L-Homoserine + Succinyl-CoA => CoA + O-Succinyl-L-homoserine | cytosol | 2.3.1.46 | WP_023523594.1 | -
O succinylhomoserine lyase  H2S | Hydrogen sulfide + O-Succinyl-L-homoserine => L-Homocysteine + Succinate | cytosol | 2.5.1.-, 2.5.1.48 | WP_000103889.1 | -
O succinylhomoserine lyase  elimination   reversible | H2O + O-Succinyl-L-homoserine => 2-Oxobutanoate + H+ + Ammonium + Succinate | cytosol | 4.2.99.9 | WP_000103889.1 | -

Genes: WP_001079715.1, WP_001217027.1, WP_016082075.1, WP_023523595.1, WP_001175830.1, WP_000057209.1, WP_001167615.1, WP_023523594.1, WP_000163117.1, WP_023524093.1, WP_000460282.1, WP_023522938.1, WP_023523018.1, WP_001141371.1, WP_000103889.1